P2_A3 (Mvgnu/glyclact): Nucleotide Metabolism
Organism: an organism or community that the file does not name
6 reactions and 3 genes.
The model file names no subsystems; reactions are grouped by the subsystem or pathway that their identifiers have in BiGG, VMH, KEGG or MetaCyc, so a group may be only a fragment of its pathway.

1. CTP synthase  NH3, EC 6.3.4.2
   ATP + Ammonium + UTP => ADP + CTP + 2 H+ + Phosphate  (cytosol)
   Genes: JCDJINHA_04244

2. Deoxyribokinase
   ATP + Deoxyribose => 2-Deoxy-D-ribose 5-phosphate + ADP + H+  (cytosol)

3. 5-Methylcytosine aminohydrolase, EC 3.5.4.1
   5-Methylcytosine + H2O + H+ => Ammonium + Thymine  (cytosol)
   Genes: JCDJINHA_03941 or JCDJINHA_04549

4. Purine-nucleoside phosphorylase (Deoxyguanosine)
   Deoxyguanosine + Phosphate <=> 2-Deoxy-D-ribose 1-phosphate + Guanine  (cytosol)

5. Purine-nucleoside phosphorylase (Deoxyinosine)
   Deoxyinosine + Phosphate <=> 2-Deoxy-D-ribose 1-phosphate + Hypoxanthine  (cytosol)

6. Purine-nucleoside phosphorylase (Xanthosine)
   Phosphate + Xanthosine <=> Alpha-D-Ribose 1-phosphate + Xanthine  (cytosol)